A KEGG organism pathway
Organism: Methanothermobacter sp. THM-2 (Prokaryotes > Archaea > Methanobacteriota > Methanothermobacter)
The steps and any description are KEGG's general ones. This genome's genes are matched to them by orthology.
Only part of this genome's gene assignments is listed here.

[Reactions]
- 2-Hydroxymuconate <=> gamma-Oxalocrotonate (R03966, EC 5.3.2.6). Catalysed by 4-oxalocrotonate tautomerase: FZP68_05665.
- 2-Hydroxy-5-methyl-cis,cis-muconate <=> 2-Oxo-5-methyl-cis-muconate (R05389, EC 5.3.2.6). Catalysed by 4-oxalocrotonate tautomerase: FZP68_05665.
- 2-Carboxy-2,5-dihydro-5-oxofuran-2-acetate => 2-Oxo-2,3-dihydrofuran-5-acetate. 2-Carboxy-2,5-dihydro-5-oxofuran-2-acetate <=> 2-Oxo-2,3-dihydrofuran-5-acetate + CO2 (R03470, EC 4.1.1.44). Catalysed by 4-carboxymuconolactone decarboxylase: FZP68_08110.
- Phenol => 4-Hydroxybenzoate. 4-Hydroxybenzoate <=> Phenol + CO2 (R01238, EC 4.1.1.61). Catalysed by flavin prenyltransferase: FZP68_07690.

The pathway described above: Degradation of aromatic compounds - Methanothermobacter sp. THM-2
KEGG pathway metj01220
Class: Pathway map
